# Cyanoamino acid metabolism - Mycobacterium tuberculosis UT205
KEGG pathway mtd00460
Organism: Mycobacterium tuberculosis UT205 (Prokaryotes > Bacteria > Actinomycetota > Mycobacterium)
Derived from the reference map by orthology, which does not show that the pathway is active here.
Class: Metabolism > Metabolism of other amino acids

[Reactions]
  L-Asparagine => L-Aspartate. L-Asparagine + H2O <=> L-Aspartate + Ammonia (R00485, EC 3.5.1.1). Catalysed by L-asparaginase: ansA (UDA_1538c).
  3-Cyano-L-alanine => gamma-Glutamyl-beta-cyanoalanine. 3-Cyano-L-alanine + L-Glutamate <=> gamma-Glutamyl-beta-cyanoalanine + H2O (R03970, EC 2.3.2.2). Catalysed by gamma-glutamyltranspeptidase / glutathione hydrolase: ggtA (UDA_0773c), ggtB (UDA_2394).
  3-Aminopropiononitrile => gamma-Glutamyl-beta-aminopropiononitrile. 3-Aminopropiononitrile + L-Glutamate <=> gamma-Glutamyl-beta-aminopropiononitrile + H2O (R03971, EC 2.3.2.2). Catalysed by gamma-glutamyltranspeptidase / glutathione hydrolase: ggtA, ggtB.
  Dhurrin => (S)-4-Hydroxymandelonitrile. Dhurrin + H2O <=> (S)-4-Hydroxymandelonitrile + beta-D-Glucose (R10035, EC 3.2.1.21). Catalysed by beta-glucosidase: bglS (UDA_0186).
  Glycine <=> L-Serine. 5,10-Methylenetetrahydrofolate + Glycine + H2O <=> Tetrahydrofolate + L-Serine (R00945, EC 2.1.2.1). Catalysed by glycine hydroxymethyltransferase: glyA2 (UDA_0070c), glyA1 (UDA_1093).
  Prunasin => Mandelonitrile. Prunasin + H2O <=> Mandelonitrile + D-Glucose (R02558, EC 3.2.1.21). Catalysed by beta-glucosidase: bglS.
  Amygdalin => Prunasin. Prunasin + D-Glucose <=> Amygdalin + H2O (R02985, EC 3.2.1.21). Catalysed by beta-glucosidase: bglS.
  Lotaustralin => (2R)-2-Hydroxy-2-methylbutanenitrile. Lotaustralin + H2O <=> (2R)-2-Hydroxy-2-methylbutanenitrile + beta-D-Glucose (R10039, EC 3.2.1.21). Catalysed by beta-glucosidase: bglS.
  Linamarin => Acetone cyanohydrin. Linamarin + H2O <=> Acetone cyanohydrin + beta-D-Glucose (R10040, EC 3.2.1.21). Catalysed by beta-glucosidase: bglS.
